# Biosynthesis of cofactors - Thermococcus chitonophagus
KEGG pathway tch01240
Organism: Thermococcus chitonophagus (Prokaryotes > Archaea > Methanobacteriota > Thermococcus)
Projected from a reference pathway through KEGG orthologs, so not all of it need apply to this organism.
Class: Pathway map

[Coenzyme A biosynthesis, archaea, 2-oxoisovalerate => 4-phosphopantoate => CoA (module M00914, complete in this genome)]
(1) 3-Methyl-2-oxobutanoic acid => 2-Dehydropantoate. 5,10-Methylenetetrahydrofolate + 3-Methyl-2-oxobutanoic acid + H2O <=> Tetrahydrofolate + 2-Dehydropantoate (R01226, EC 2.1.2.11). Catalysed by 3-methyl-2-oxobutanoate hydroxymethyltransferase: CHITON_0865.
(2) 2-Dehydropantoate => (R)-Pantoate. (R)-Pantoate + NADP+ <=> 2-Dehydropantoate + NADPH + H+ (R02472, EC 1.1.1.169). Catalysed by 2-dehydropantoate 2-reductase: CHITON_1680.
(3) (R)-Pantoate => (R)-4-Phosphopantoate. ATP + (R)-Pantoate <=> ADP + (R)-4-Phosphopantoate (R09378, EC 2.7.1.169). Catalysed by pantoate kinase: CHITON_2111.
(4) (R)-4-Phosphopantoate => D-4'-Phosphopantothenate. ATP + (R)-4-Phosphopantoate + beta-Alanine <=> AMP + Diphosphate + D-4'-Phosphopantothenate (R09379, EC 6.3.2.36). Catalysed by 4-phosphopantoate---beta-alanine ligase: CHITON_1690.
(5) D-4'-Phosphopantothenate => (R)-4'-Phosphopantothenoyl-L-cysteine. CTP + D-4'-Phosphopantothenate + L-Cysteine <=> CMP + Diphosphate + (R)-4'-Phosphopantothenoyl-L-cysteine (R04231, EC 6.3.2.5). Catalysed by phosphopantothenoylcysteine decarboxylase / phosphopantothenate---cysteine ligase: CHITON_1638.
(6) (R)-4'-Phosphopantothenoyl-L-cysteine => Pantetheine 4'-phosphate. (R)-4'-Phosphopantothenoyl-L-cysteine <=> Pantetheine 4'-phosphate + CO2 (R03269, EC 4.1.1.36). Catalysed by phosphopantothenoylcysteine decarboxylase / phosphopantothenate---cysteine ligase: CHITON_1638.
(7) Pantetheine 4'-phosphate => Dephospho-CoA. ATP + Pantetheine 4'-phosphate <=> Diphosphate + Dephospho-CoA (R03035, EC 2.7.7.3). Catalysed by pantetheine-phosphate adenylyltransferase: CHITON_1065.
(8) Dephospho-CoA => CoA. GTP + Dephospho-CoA <=> GDP + CoA (R12608, EC 2.7.1.237). Catalysed by GTP-dependent dephospho-CoA kinase: CHITON_0468.

[Pyrimidine ribonucleotide biosynthesis, UMP => UDP/UTP,CDP/CTP (module M00052, complete in this genome)]
(1) UMP <=> UDP. ATP + UMP <=> ADP + UDP (R00158, EC 2.7.4.22). Catalysed by uridylate kinase: CHITON_1669.
(2) UDP <=> UTP. ATP + UDP <=> ADP + UTP (R00156, EC 2.7.4.6). Catalysed by nucleoside-diphosphate kinase: CHITON_0691.
(3) UTP => CTP. ATP + UTP + Ammonia <=> ADP + Orthophosphate + CTP (R00571, EC 6.3.4.2). Catalysed by CTP synthase: CHITON_2078. Alternatively: ATP + UTP + L-Glutamine + H2O <=> ADP + Orthophosphate + CTP + L-Glutamate (R00573, EC 6.3.4.2). Catalysed by CTP synthase: CHITON_2078.
(4) CTP <=> CDP. ATP + CDP <=> ADP + CTP (R00570, EC 2.7.4.6). Catalysed by nucleoside-diphosphate kinase: CHITON_0691.

[Molybdenum cofactor biosynthesis, GTP => molybdenum cofactor (module M00880, complete in this genome)]
(1) GTP => (8S)-3',8-Cyclo-7,8-dihydroguanosine 5'-triphosphate. GTP + S-Adenosyl-L-methionine + Reduced acceptor <=> (8S)-3',8-Cyclo-7,8-dihydroguanosine 5'-triphosphate + 5'-Deoxyadenosine + L-Methionine + Acceptor (R09394, EC 4.1.99.22). Catalysed by GTP 3',8-cyclase: CHITON_0300.
(2) (8S)-3',8-Cyclo-7,8-dihydroguanosine 5'-triphosphate => Precursor Z. (8S)-3',8-Cyclo-7,8-dihydroguanosine 5'-triphosphate + H2O <=> Precursor Z + Diphosphate (R11372, EC 4.6.1.17). Catalysed by cyclic pyranopterin monophosphate synthase: CHITON_2098.
(3) Precursor Z => Molybdopterin. Precursor Z + 2 Thiocarboxy-[sulfur-carrier protein] <=> Molybdopterin + 2 Sulfur-carrier protein (R09395, EC 2.8.1.12). Catalysed by molybdopterin synthase catalytic subunit: CHITON_0319.
(4) Molybdopterin => Adenylated molybdopterin. ATP + Molybdopterin <=> Diphosphate + Adenylated molybdopterin (R09726, EC 2.7.7.75). Catalysed by molybdopterin adenylyltransferase: CHITON_1393.
(5) Adenylated molybdopterin => Molybdoenzyme molybdenum cofactor. Adenylated molybdopterin + Molybdate <=> Molybdoenzyme molybdenum cofactor + AMP + H2O (R09735, EC 2.10.1.1). Catalysed by molybdopterin molybdotransferase: CHITON_0610, CHITON_1879.

[Thiamine biosynthesis, archaea, AIR (+ NAD+) => TMP/TPP (module M00896, complete in this genome)]
(1) Glycine + NAD+ => ADP-5-ethyl-4-methylthiazole-2-carboxylate. NAD+ + Glycine + Hydrogen sulfide <=> Nicotinamide + ADP-5-ethyl-4-methylthiazole-2-carboxylate + 3 H2O (R12026, EC 2.4.2.59). Catalysed by sulfide-dependent adenosine diphosphate thiazole synthase: CHITON_1554.
(2) ADP-5-ethyl-4-methylthiazole-2-carboxylate => 2-(2-Carboxy-4-methylthiazol-5-yl)ethyl phosphate. Reaction R10711. No gene is listed for this step.
(3) New starting compound: Aminoimidazole ribotide => 4-Amino-2-methyl-5-(phosphooxymethyl)pyrimidine. Aminoimidazole ribotide + S-Adenosyl-L-methionine <=> 4-Amino-2-methyl-5-(phosphooxymethyl)pyrimidine + 5'-Deoxyadenosine + L-Methionine + Formate + CO (R03472, EC 4.1.99.17). Catalysed by phosphomethylpyrimidine synthase: CHITON_1727.
(4) 4-Amino-2-methyl-5-(phosphooxymethyl)pyrimidine => 4-Amino-5-hydroxymethyl-2-methylpyrimidine diphosphate. ATP + 4-Amino-2-methyl-5-(phosphooxymethyl)pyrimidine <=> ADP + 4-Amino-5-hydroxymethyl-2-methylpyrimidine diphosphate (R04509, EC 2.7.4.7). Catalysed by hydroxymethylpyrimidine kinase / phosphomethylpyrimidine kinase / thiamine-phosphate diphosphorylase: CHITON_1447.
(5) 4-Amino-5-hydroxymethyl-2-methylpyrimidine diphosphate + 2-(2-Carboxy-4-methylthiazol-5-yl)ethyl phosphate => Thiamin monophosphate. 4-Amino-5-hydroxymethyl-2-methylpyrimidine diphosphate + 2-(2-Carboxy-4-methylthiazol-5-yl)ethyl phosphate <=> Thiamin monophosphate + Diphosphate + CO2 (R10712, EC 2.5.1.3). Catalysed by thiamine-phosphate pyrophosphorylase: CHITON_1448; hydroxymethylpyrimidine kinase / phosphomethylpyrimidine kinase / thiamine-phosphate diphosphorylase: CHITON_1447.
(6) Thiamin monophosphate => Thiamin diphosphate. ATP + Thiamin monophosphate <=> ADP + Thiamin diphosphate (R00617, EC 2.7.4.16). Catalysed by thiamine-monophosphate kinase: CHITON_2119.

[Adenine ribonucleotide biosynthesis, IMP => ADP,ATP (module M00049, complete in this genome)]
(1) IMP => N6-(1,2-Dicarboxyethyl)-AMP. GTP + IMP + L-Aspartate <=> GDP + Orthophosphate + N6-(1,2-Dicarboxyethyl)-AMP (R01135, EC 6.3.4.4). Catalysed by adenylosuccinate synthase: CHITON_1312.
(2) N6-(1,2-Dicarboxyethyl)-AMP => AMP. N6-(1,2-Dicarboxyethyl)-AMP <=> Fumarate + AMP (R01083, EC 4.3.2.2). Catalysed by adenylosuccinate lyase: CHITON_1080.
(3) AMP => ADP. ATP + AMP <=> 2 ADP (R00127, EC 2.7.4.3). Catalysed by adenylate kinase: CHITON_1476, CHITON_2039; adenylate kinase: CHITON_1047.
(4) ADP => ATP. ATP + NDP <=> ADP + Nucleoside triphosphate (R00331, EC 2.7.4.6). Catalysed by nucleoside-diphosphate kinase: CHITON_0691.

[Riboflavin biosynthesis, plants and bacteria, GTP => riboflavin/FMN/FAD (module M00125, partly present)]
(1) GTP => 2,5-Diamino-6-(5-phospho-D-ribosylamino)pyrimidin-4(3H)-one. GTP + 4 H2O <=> Formate + 2,5-Diamino-6-(5-phospho-D-ribosylamino)pyrimidin-4(3H)-one + 2 Orthophosphate (R00425, EC 3.5.4.25). Catalysed by 3,4-dihydroxy 2-butanone 4-phosphate synthase / GTP cyclohydrolase II: CHITON_0148.
(2) 2,5-Diamino-6-(5-phospho-D-ribosylamino)pyrimidin-4(3H)-one => 5-Amino-6-(5'-phosphoribosylamino)uracil. 2,5-Diamino-6-(5-phospho-D-ribosylamino)pyrimidin-4(3H)-one + H2O <=> 5-Amino-6-(5'-phosphoribosylamino)uracil + Ammonia (R03459, EC 3.5.4.26). Catalysed by diaminohydroxyphosphoribosylaminopyrimidine deaminase / 5-amino-6-(5-phosphoribosylamino)uracil reductase: CHITON_0138.
(3) 5-Amino-6-(5'-phosphoribosylamino)uracil => 5-Amino-6-(5'-phospho-D-ribitylamino)uracil. 5-Amino-6-(5'-phospho-D-ribitylamino)uracil + NADP+ <=> 5-Amino-6-(5'-phosphoribosylamino)uracil + NADPH + H+ (R03458, EC 1.1.1.193). Catalysed by diaminohydroxyphosphoribosylaminopyrimidine deaminase / 5-amino-6-(5-phosphoribosylamino)uracil reductase: CHITON_0138.
(4) 5-Amino-6-(5'-phospho-D-ribitylamino)uracil => 5-Amino-6-(1-D-ribitylamino)uracil. Reaction R07280. No gene is listed for this step.
(5) New starting compound: D-Ribulose 5-phosphate => L-3,4-Dihydroxybutan-2-one 4-phosphate. D-Ribulose 5-phosphate <=> L-3,4-Dihydroxybutan-2-one 4-phosphate + Formate (R07281, EC 4.1.99.12). Catalysed by 3,4-dihydroxy 2-butanone 4-phosphate synthase / GTP cyclohydrolase II: CHITON_0148.
(6) 5-Amino-6-(1-D-ribitylamino)uracil + L-3,4-Dihydroxybutan-2-one 4-phosphate => 6,7-Dimethyl-8-(D-ribityl)lumazine. 5-Amino-6-(1-D-ribitylamino)uracil + L-3,4-Dihydroxybutan-2-one 4-phosphate <=> 6,7-Dimethyl-8-(D-ribityl)lumazine + 2 H2O + Orthophosphate (R04457, EC 2.5.1.78). Catalysed by 6,7-dimethyl-8-ribityllumazine synthase: CHITON_0147.
(7) 6,7-Dimethyl-8-(D-ribityl)lumazine => Riboflavin. 2 6,7-Dimethyl-8-(D-ribityl)lumazine <=> Riboflavin + 5-Amino-6-(1-D-ribitylamino)uracil (R00066, EC 2.5.1.9). Catalysed by riboflavin synthase: CHITON_0137.
(8) Riboflavin => FMN. Reaction R00549. No gene is listed for this step.
(9) FMN => FAD. Reaction R00161. No gene is listed for this step.

[De novo pyrimidine biosynthesis, glutamine (+ PRPP) => UMP (module M00051, partly present)]
(1) L-Glutamine => Carbamoyl phosphate. 2 ATP + L-Glutamine + HCO3- + H2O <=> 2 ADP + Orthophosphate + L-Glutamate + Carbamoyl phosphate (R00575, EC 6.3.5.5). Catalysed by carbamoyl-phosphate synthase large subunit: CHITON_1945; carbamoyl-phosphate synthase small subunit: CHITON_1946.
(2) Carbamoyl phosphate => N-Carbamoyl-L-aspartate. Carbamoyl phosphate + L-Aspartate <=> Orthophosphate + N-Carbamoyl-L-aspartate (R01397, EC 2.1.3.2). Catalysed by aspartate carbamoyltransferase catalytic subunit: CHITON_1112; aspartate carbamoyltransferase regulatory subunit: CHITON_1113.
(3) N-Carbamoyl-L-aspartate => (S)-Dihydroorotate. (S)-Dihydroorotate + H2O <=> N-Carbamoyl-L-aspartate (R01993, EC 3.5.2.3). Catalysed by dihydroorotase: CHITON_0411.
(4) (S)-Dihydroorotate => Orotate. (S)-Dihydroorotate + NAD+ <=> Orotate + H+ + NADH (R01869, EC 1.3.1.14). Catalysed by dihydroorotate dehydrogenase electron transfer subunit: CHITON_0410; dihydroorotate dehydrogenase (NAD+) catalytic subunit: CHITON_1745.
(5) Orotate + 5-Phospho-alpha-D-ribose 1-diphosphate => Orotidine 5'-phosphate. Orotidine 5'-phosphate + Diphosphate <=> Orotate + 5-Phospho-alpha-D-ribose 1-diphosphate (R01870, EC 2.4.2.10). Catalysed by orotate phosphoribosyltransferase: CHITON_1464.
(6) Orotidine 5'-phosphate => UMP. Reaction R00965. No gene is listed for this step.

[Cobalamin biosynthesis, cobyrinate a,c-diamide => cobalamin (module M00122, partly present)]
(1) Cob(II)yrinate a,c diamide => Adenosyl cobyrinate a,c diamide. 2 ATP + 2 Cob(II)yrinate a,c diamide + [Reduced NADPH---hemoprotein reductase] <=> 2 Triphosphate + 2 Adenosyl cobyrinate a,c diamide + [Oxidized NADPH---hemoprotein reductase] (R12184, EC 2.5.1.17). Catalysed by cob(I)alamin adenosyltransferase: CHITON_0657; cob(I)alamin adenosyltransferase: CHITON_0176.
(2) Adenosyl cobyrinate a,c diamide => Adenosyl cobyrinate hexaamide. Adenosyl cobyrinate a,c diamide + 4 L-Glutamine + 4 ATP + 4 H2O <=> Adenosyl cobyrinate hexaamide + 4 L-Glutamate + 4 Orthophosphate + 4 ADP (R05225, EC 6.3.5.10). Catalysed by adenosylcobyric acid synthase: CHITON_1273.
(3) Adenosyl cobyrinate hexaamide => Adenosyl cobinamide. ATP + Adenosyl cobyrinate hexaamide + (R)-1-Aminopropan-2-ol <=> ADP + Orthophosphate + Adenosyl cobinamide (R07302, EC 6.3.1.10). Catalysed by adenosylcobinamide-phosphate synthase: CHITON_1266.
(4) Adenosyl cobinamide => Adenosyl cobinamide phosphate. Reaction R05221 or R06558. No gene is listed for this step.
- Alternative to steps 3-4: Adenosyl cobyrinate hexaamide => Adenosyl cobinamide phosphate. Adenosyl cobyrinate hexaamide + D-1-Aminopropan-2-ol O-phosphate + ATP <=> Adenosyl cobinamide phosphate + ADP + Orthophosphate (R06529, EC 6.3.1.10). Catalysed by adenosylcobinamide-phosphate synthase: CHITON_1266.
(5) Adenosyl cobinamide phosphate => Adenosine-GDP-cobinamide. Reaction R05222. No gene is listed for this step.
(6) New starting compound: Dimethylbenzimidazole => N1-(5-Phospho-alpha-D-ribosyl)-5,6-dimethylbenzimidazole. Reaction R04148. No gene is listed for this step.
(7) N1-(5-Phospho-alpha-D-ribosyl)-5,6-dimethylbenzimidazole => alpha-Ribazole. Reaction R04594. No gene is listed for this step.
(8) Adenosine-GDP-cobinamide + alpha-Ribazole => Cobamide coenzyme. Cobamide coenzyme + GMP <=> Adenosine-GDP-cobinamide + alpha-Ribazole (R05223, EC 2.7.8.26). Catalysed by adenosylcobinamide-GDP ribazoletransferase: CHITON_1271.

[NAD biosynthesis, aspartate => quinolinate => NAD (module M00115, partly present)]
(1) L-Aspartate => Iminoaspartate. L-Aspartate + Oxygen <=> Iminoaspartate + Hydrogen peroxide (R00481, EC 1.4.3.16). Catalysed by L-aspartate oxidase: CHITON_0091.
(2) Iminoaspartate => Quinolinate. Quinolinate + 2 H2O + Orthophosphate <=> Iminoaspartate + Glycerone phosphate (R04292, EC 2.5.1.72). Catalysed by quinolinate synthase: CHITON_0089.
(3) Quinolinate => Nicotinate D-ribonucleotide. Nicotinate D-ribonucleotide + Diphosphate + CO2 <=> Quinolinate + 5-Phospho-alpha-D-ribose 1-diphosphate (R03348, EC 2.4.2.19). Catalysed by nicotinate-nucleotide pyrophosphorylase (carboxylating): CHITON_0087.
(4) Nicotinate D-ribonucleotide => Deamino-NAD+. Reaction R03005. No gene is listed for this step.
(5) Deamino-NAD+ => NAD+. ATP + Deamino-NAD+ + Ammonia <=> AMP + Diphosphate + NAD+ (R00189, EC 6.3.1.5). Catalysed by NAD+ synthase: CHITON_0317.

[Further reactions]
- L-Glutamate => L-Glutamyl-tRNA(Glu). tRNA(Glu) + L-Glutamate + ATP <=> L-Glutamyl-tRNA(Glu) + Diphosphate + AMP (R05578, EC 6.1.1.17). Catalysed by glutamyl-tRNA synthetase: CHITON_1924.
- 3-Ketoglutaryl-[acp] methyl ester => 3-Hydroxyglutaryl-[acp] methyl ester. 3-Ketoglutaryl-[acp] methyl ester + NADPH + H+ <=> 3-Hydroxyglutaryl-[acp] methyl ester + NADP+ (R10116, EC 1.1.1.100). Catalysed by 3-oxoacyl-[acyl-carrier protein] reductase: CHITON_0365.
- 3-Ketopimeloyl-[acp] methyl ester => 3-Hydroxypimeloyl-[acp] methyl ester. 3-Ketopimeloyl-[acp] methyl ester + NADPH + H+ <=> 3-Hydroxypimeloyl-[acp] methyl ester + NADP+ (R10120, EC 1.1.1.100). Catalysed by 3-oxoacyl-[acyl-carrier protein] reductase: CHITON_0365.
- Adenylyl-[sulfur-carrier protein] => Thiocarboxy-[sulfur-carrier protein]. [Enzyme]-S-sulfanylcysteine + Adenylyl-[sulfur-carrier protein] + Reduced acceptor <=> AMP + Thiocarboxy-[sulfur-carrier protein] + [Enzyme]-cysteine + Acceptor (R07461, EC 2.8.1.4). Catalysed by tRNA uracil 4-sulfurtransferase: CHITON_1602, CHITON_2074.
- 4-Hydroxy-3-polyprenylbenzoate => 2-Polyprenylphenol. 2-Polyprenylphenol + CO2 <=> 4-Hydroxy-3-polyprenylbenzoate (R04985, EC 4.1.1.98). Catalysed by flavin prenyltransferase: CHITON_0976.
- D-Mannose 1-phosphate => GDP-mannose. GTP + D-Mannose 1-phosphate <=> Diphosphate + GDP-mannose (R00885, EC 2.7.7.13). Catalysed by mannose-1-phosphate guanylyltransferase: CHITON_0999.
- D-Glucose 1-phosphate => UDP-glucose. UTP + D-Glucose 1-phosphate <=> Diphosphate + UDP-glucose (R00289, EC 2.7.7.9). Catalysed by UTP--glucose-1-phosphate uridylyltransferase: CHITON_0515.
- UDP-glucose => UDP-glucuronate. UDP-glucose + H2O + 2 NAD+ <=> UDP-glucuronate + 2 NADH + 2 H+ (R00286, EC 1.1.1.22). Catalysed by UDPglucose 6-dehydrogenase: CHITON_0514.
- L-Tyrosine => Tyramine. L-Tyrosine <=> Tyramine + CO2 (R00736, EC 4.1.1.25). Catalysed by tyrosine decarboxylase / aspartate 1-decarboxylase: CHITON_0593.
- L-Aspartate => beta-Alanine. L-Aspartate <=> beta-Alanine + CO2 (R00489, EC 4.1.1.11). Catalysed by tyrosine decarboxylase / aspartate 1-decarboxylase: CHITON_0593.
- Dephospho-CoA => CoA. ATP + Dephospho-CoA <=> ADP + CoA (R00130, EC 2.7.1.24). Catalysed by dephospho-CoA kinase: CHITON_1398.
- Tetrahydrofolate => 5,10-Methylenetetrahydrofolate. 5,10-Methylenetetrahydrofolate + Glycine + H2O <=> Tetrahydrofolate + L-Serine (R00945, EC 2.1.2.1). Catalysed by glycine hydroxymethyltransferase: CHITON_1885.
- D-Ribose 5-phosphate + D-Glyceraldehyde 3-phosphate + L-Glutamine => Pyridoxal phosphate. D-Ribose 5-phosphate + D-Glyceraldehyde 3-phosphate + L-Glutamine <=> Pyridoxal phosphate + L-Glutamate + 3 H2O + Orthophosphate (R10089, EC 4.3.3.6). Catalysed by pyridoxal 5'-phosphate synthase pdxS subunit: CHITON_1555; pyridoxal 5'-phosphate synthase pdxT subunit: CHITON_1556.
- 7,8-Dihydroneopterin 3'-triphosphate => 6-Pyruvoyltetrahydropterin. 7,8-Dihydroneopterin 3'-triphosphate <=> 6-Pyruvoyltetrahydropterin + Triphosphate (R04286, EC 4.2.3.12). Catalysed by 6-pyruvoyltetrahydropterin/6-carboxytetrahydropterin synthase: CHITON_0440.
- 4-Methyl-5-(2-phosphooxyethyl)thiazole + 4-Amino-5-hydroxymethyl-2-methylpyrimidine diphosphate => Thiamin monophosphate. 4-Amino-5-hydroxymethyl-2-methylpyrimidine diphosphate + 4-Methyl-5-(2-phosphooxyethyl)thiazole <=> Diphosphate + Thiamin monophosphate (R03223, EC 2.5.1.3). Catalysed by thiamine-phosphate pyrophosphorylase: CHITON_1448; hydroxymethylpyrimidine kinase / phosphomethylpyrimidine kinase / thiamine-phosphate diphosphorylase: CHITON_1447.
- NAD+ => NADP+. ATP + NAD+ <=> ADP + NADP+ (R00104, EC 2.7.1.23). Catalysed by NAD+ kinase: CHITON_0755.
- 6-Hydroxymethyl-7,8-dihydropterin diphosphate => N-[(7,8-Dihydropterin-6-yl)methyl]-4-(beta-D-ribofuranosyl)aniline 5'-phosphate. 6-Hydroxymethyl-7,8-dihydropterin diphosphate + 4-(beta-D-Ribofuranosyl)aniline 5'-phosphate <=> N-[(7,8-Dihydropterin-6-yl)methyl]-4-(beta-D-ribofuranosyl)aniline 5'-phosphate + Diphosphate (R10339, EC 2.5.1.105). Catalysed by 7,8-dihydropterin-6-yl-methyl-4-(beta-D-ribofuranosyl)aminobenzene 5'-phosphate synthase: CHITON_1514, CHITON_1527.
- Thiamine => 5-(2-Hydroxyethyl)-4-methylthiazole + 4-Amino-5-hydroxymethyl-2-methylpyrimidine. Thiamine + H2O <=> 4-Amino-5-hydroxymethyl-2-methylpyrimidine + 5-(2-Hydroxyethyl)-4-methylthiazole + H+ (R02133, EC 3.5.99.2). Catalysed by thiaminase (transcriptional activator TenA): CHITON_1452.
- 4-Amino-5-hydroxymethyl-2-methylpyrimidine => 4-Amino-2-methyl-5-(phosphooxymethyl)pyrimidine. ATP + 4-Amino-5-hydroxymethyl-2-methylpyrimidine <=> ADP + 4-Amino-2-methyl-5-(phosphooxymethyl)pyrimidine (R03471, EC 2.7.1.49). Catalysed by hydroxymethylpyrimidine kinase / phosphomethylpyrimidine kinase / thiamine-phosphate diphosphorylase: CHITON_1447.
- 5-(2-Hydroxyethyl)-4-methylthiazole => 4-Methyl-5-(2-phosphooxyethyl)thiazole. ATP + 5-(2-Hydroxyethyl)-4-methylthiazole <=> ADP + 4-Methyl-5-(2-phosphooxyethyl)thiazole (R04448, EC 2.7.1.50). Catalysed by hydroxyethylthiazole kinase: CHITON_1449.
- L-Methionine => S-Adenosyl-L-methionine. Orthophosphate + Diphosphate + S-Adenosyl-L-methionine <=> ATP + L-Methionine + H2O (R00177, EC 2.5.1.6). Catalysed by S-adenosylmethionine synthetase: CHITON_2108.
- Nicotinamide => Nicotinate. Nicotinamide + H2O <=> Nicotinate + Ammonia (R01268, EC 3.5.1.19). Catalysed by nicotinamidase/pyrazinamidase: CHITON_0757.
- Nicotinate => Nicotinate D-ribonucleotide. Nicotinate D-ribonucleotide + Diphosphate + ADP + Orthophosphate <=> Nicotinate + 5-Phospho-alpha-D-ribose 1-diphosphate + ATP + H2O + H+ (R01724, EC 6.3.4.21). Catalysed by nicotinate phosphoribosyltransferase: CHITON_0013.
- Cob(I)alamin => Cobamide coenzyme. ATP + Cob(I)alamin <=> Triphosphate + Cobamide coenzyme (R01492, EC 2.5.1.17). Catalysed by cob(I)alamin adenosyltransferase: CHITON_0657; cob(I)alamin adenosyltransferase: CHITON_0176.
- Octanoic acid => [Lipoyl-carrier protein E2]-N6-octanoyl-L-lysine. ATP + Octanoic acid + Lipoyl-carrier protein E2 <=> [Lipoyl-carrier protein E2]-N6-octanoyl-L-lysine + AMP + Diphosphate (R12429, EC 6.3.1.20). Catalysed by lipoate---protein ligase: CHITON_1703.

[Modules complete in this genome]
- Adenine ribonucleotide biosynthesis, IMP => ADP,ATP (M00049)
- Pyrimidine ribonucleotide biosynthesis, UMP => UDP/UTP,CDP/CTP (M00052)
- Molybdenum cofactor biosynthesis, GTP => molybdenum cofactor (M00880)
- Coenzyme A biosynthesis, archaea, 2-oxoisovalerate => 4-phosphopantoate => CoA (M00914)
- Pyridoxal phosphate biosynthesis, R5P + glyceraldehyde-3P + glutamine => pyridoxal-P (M00916)
- Thiamine biosynthesis, archaea, AIR (+ NAD+) => TMP/TPP (M00896)
